mbry_drift_model_from_modelseed (xinlia/BuildGEM): methanofuran biosynthesis
Organism: Methylocystis bryophila
3 reactions and 3 genes.
The model file names no subsystems; reactions are grouped by the subsystem or pathway that their identifiers have in BiGG, VMH, KEGG or MetaCyc, so a group may be only a fragment of its pathway.

reaction | equation | compartment | EC | gene rule | PMID
rxn43971_c0 | 2 Glyceraldehyde3-phosphate <-> 2 H2O + Phosphate + (4-formyl-2-furyl)methyl phosphate | cytosol | 4.2.3.153 | BDV37561.1 | -
rxn48557_c0 | ATP + H+ + 2-methylamine-furan phosphate <-> ADP + 5-(aminomethyl)-3-furanmethanol diphosphate | cytosol | 2.7.4.31 | BDV37562.1 | -
rxn41725_c0 | (2S)-2-azaniumyl-5-{[2-(4-hydroxyphenyl)ethyl]amino}-5-oxopentanoate + 5-(aminomethyl)-3-furanmethanol diphosphate <-> PPi + H+ + (2S)-2-azaniumyl-5-{[2-(4-{[5-(azaniumylmethyl)furan-3-yl]methoxy}phenyl)ethyl]amino}-5-oxopentanoate | cytosol | 2.5.1.131 | BDV38868.1 | -